DNA replication - Devosia sp. D6-9
KEGG pathway devd03030
Organism: Devosia sp. D6-9 (Prokaryotes > Bacteria > Alphaproteobacteria > Devosia)
Genes are placed on KEGG's reference pathway by orthology. The organism may not use every step.
Only part of this genome's gene assignments is listed here.
Class: Genetic Information Processing > Replication and repair

A complex network of interacting proteins and enzymes is required for DNA replication. Generally, DNA replication follows a multistep enzymatic pathway. At the DNA replication fork, a DNA helicase (DnaB or MCM complex) precedes the DNA synthetic machinery and unwinds the duplex parental DNA in cooperation with the SSB or RPA. On the leading strand, replication occurs continuously in a 5 to 3 direction, whereas on the lagging strand, DNA replication occurs discontinuously by synthesis and joining of short Okazaki fragments. In prokaryotes, the leading strand replication apparatus consists of a DNA polymerase (pol III core), a sliding clamp (beta), and a clamp loader (gamma delta complex). The DNA primase (DnaG) is needed to form RNA primers. Normally, during replication of the lagging-strand DNA template, an RNA primer is removed either by an RNase H or by the 5 to 3 exonuclease activity of DNA pol I, and the DNA ligase joins the Okazaki fragments. In eukaryotes, three DNA polymerases (alpha, delta, and epsilon) have been identified. DNA primase forms a permanent complex with DNA polymerase alpha. PCNA and RFC function as a clamp and a clamp loader. FEN 1 and RNase H1 remove the RNA from the Okazaki fragments and DNA ligase I joins the DNA.

Genes
  ligA (GHV40_07585): DNA ligase (NAD+) [K01972; EC 6.5.1.2]
  polA (GHV40_20860): DNA polymerase I [K02335; EC 2.7.7.7]
  dnaE (GHV40_12305): DNA polymerase III subunit alpha [K02337; EC 2.7.7.7]
  holA (GHV40_00760): DNA polymerase III subunit delta [K02340; EC 2.7.7.7]
  dnaQ (GHV40_00700): DNA polymerase III subunit epsilon [K02342; EC 2.7.7.7]
  rnhA (GHV40_18345): ribonuclease HI [K03469; EC 3.1.26.4]
